Pathway: Sulfur metabolism - Pseudomonas sp. HN11
KEGG pathway pshn00920
Organism: Pseudomonas sp. HN11 (Prokaryotes > Bacteria > other Gammaproteobacteria > Pseudomonas)
Genes are placed on KEGG's reference pathway by orthology. The organism may not use every step.
Only part of this genome's gene assignments is listed here.
Class: Metabolism > Energy metabolism

## Reactions
* Sulfate <=> Adenylyl sulfate. ATP + Sulfate <=> Diphosphate + Adenylyl sulfate (R00529, EC 2.7.7.4). Catalysed by bifunctional enzyme CysN/CysC: cysN (LVW35_03725); sulfate adenylyltransferase subunit 2: cysD (LVW35_03720).
* Adenylyl sulfate => 3'-Phosphoadenylyl sulfate. ATP + Adenylyl sulfate <=> ADP + 3'-Phosphoadenylyl sulfate (R00509, EC 2.7.1.25). Catalysed by bifunctional enzyme CysN/CysC: cysN.
* L-Serine => O-Acetyl-L-serine. L-Serine + Acetyl-CoA <=> O-Acetyl-L-serine + CoA (R00586, EC 2.3.1.30). Catalysed by serine O-acetyltransferase: cysE (LVW35_23650).
* 3'-Phosphoadenylyl sulfate => Adenylyl sulfate. 3'-Phosphoadenylyl sulfate + H2O <=> Adenylyl sulfate + Orthophosphate (R00508, EC 3.1.3.7). Catalysed by 3'(2'), 5'-bisphosphate nucleotidase: cysQ (LVW35_01280).
* Dimethyl sulfone => Methanesulfonic acid. Dimethyl sulfone + 2 Reduced FMN + 2 Oxygen <=> Methanesulfonic acid + Formaldehyde + 2 FMN + 2 H2O (R10203, EC 1.14.14.35). Catalysed by dimethylsulfone monooxygenase: sfnG (LVW35_12305).

## Other genes on the map
* tauB (LVW35_01140): taurine transport system ATP-binding protein [K10831; EC 7.6.2.7]
* LVW35_16345: ABC transporter substrate-binding protein [K15553]
